Sphingomonas_sp__Leaf357_SEED_model (roschlec/phdproject): Reactions with no subsystem (part 1 of 3)
Organism: Sphingomonas sp. Leaf357
376 reactions and 336 genes.

1. Biotin synthase, EC 2.8.1.6
   S-Adenosyl-L-methionine + S + Dethiobiotin → L-Methionine + H+ + BIOT + 5'-Deoxyadenosine  (cytosol_0)
   Genes: fig|1736350.4.peg.3004

2. aminopeptidase, EC 3.4.13.18
   H2O + Gly-Met ⇌ Glycine + L-Methionine  (cytosol_0)
   Genes: fig|1736350.4.peg.2623 or fig|1736350.4.peg.2395 or fig|1736350.4.peg.564 or fig|1736350.4.peg.17 or fig|1736350.4.peg.2115 or fig|1736350.4.peg.17

3. aminopeptidase, EC 3.4.13.18
   H2O + gly-asp-L ⇌ Glycine + L-Aspartate  (cytosol_0)
   Genes: fig|1736350.4.peg.2623 or fig|1736350.4.peg.2395 or fig|1736350.4.peg.564 or fig|1736350.4.peg.17 or fig|1736350.4.peg.2115 or fig|1736350.4.peg.17

4. Gly-Phe aminopeptidase, EC 3.4.11.2
   H2O + Gly-Phe ⇌ Glycine + L-Phenylalanine  (cytosol_0)
   Genes: fig|1736350.4.peg.2623 or fig|1736350.4.peg.2395 or fig|1736350.4.peg.564 or fig|1736350.4.peg.17 or fig|1736350.4.peg.2115 or fig|1736350.4.peg.17

5. aminopeptidase, EC 3.4.13.18
   H2O + L-alanylglycine ⇌ Glycine + L-Alanine  (cytosol_0)
   Genes: fig|1736350.4.peg.2623 or fig|1736350.4.peg.2395 or fig|1736350.4.peg.564 or fig|1736350.4.peg.17 or fig|1736350.4.peg.2115 or fig|1736350.4.peg.17

6. Gly-Try aminopeptidase, EC 3.4.11.2
   H2O + Gly-Tyr ⇌ Glycine + L-Tyrosine  (cytosol_0)
   Genes: fig|1736350.4.peg.2623 or fig|1736350.4.peg.2395 or fig|1736350.4.peg.564 or fig|1736350.4.peg.17 or fig|1736350.4.peg.2115 or fig|1736350.4.peg.17

7. aminopeptidase, EC 3.4.13.18
   H2O + Gly-Gln ⇌ Glycine + L-Glutamine  (cytosol_0)
   Genes: fig|1736350.4.peg.2623 or fig|1736350.4.peg.2395 or fig|1736350.4.peg.564 or fig|1736350.4.peg.17 or fig|1736350.4.peg.2115 or fig|1736350.4.peg.17

8. Gly-Cys aminopeptidase, EC 3.4.11.2
   H2O + Gly-Cys ⇌ Glycine + L-Cysteine  (cytosol_0)
   Genes: fig|1736350.4.peg.2623 or fig|1736350.4.peg.2395 or fig|1736350.4.peg.564 or fig|1736350.4.peg.17 or fig|1736350.4.peg.2115 or fig|1736350.4.peg.17

9. methionyl aminopeptidase
   H2O + gly-glu-L ⇌ L-Glutamate + Glycine  (cytosol_0)
   Genes: fig|1736350.4.peg.2623 or fig|1736350.4.peg.2395 or fig|1736350.4.peg.564 or fig|1736350.4.peg.17 or fig|1736350.4.peg.2115 or fig|1736350.4.peg.17

10. 10-Formyltetrahydrofolate:L-glutamate ligase (ADP-forming), EC 6.3.2.12, 6.3.2.17
   ATP + L-Glutamate + 10-Formyltetrahydrofolate → ADP + Phosphate + H+ + 10-Formyl-THF-L-glutamate  (cytosol_0)
   Genes: fig|1736350.4.peg.2169 and fig|1736350.4.peg.2169

11. methionyl aminopeptidase
   H2O + ala-L-glu-L ⇌ L-Glutamate + L-Alanine  (cytosol_0)
   Genes: fig|1736350.4.peg.2623 or fig|1736350.4.peg.2395 or fig|1736350.4.peg.564 or fig|1736350.4.peg.17 or fig|1736350.4.peg.2115 or fig|1736350.4.peg.17

12. 4-Hydroxy-L-glutamate:2-oxoglutarate aminotransferase, EC 2.6.1.23
   2-Oxoglutarate + 4-Hydroxy-L-glutamate ⇌ L-Glutamate + 4-Hydroxy-2-oxoglutarate  (cytosol_0)
   Genes: fig|1736350.4.peg.521 or fig|1736350.4.peg.171 or fig|1736350.4.peg.316

13. gamma glutamyltranspeptidase family protein, EC 2.3.2.2
   L-Glutamate + H+ + L-3-Cyanoalanine → H2O + CO2 + gamma-Glutamyl-3-aminopropiononitrile  (cytosol_0)
   Genes: fig|1736350.4.peg.1724

14. ATP:L-glutamate 1-phosphotransferase, EC 2.7.2.13
   ATP + L-Glutamate + H+ ⇌ ADP + L-Glutamyl 1-phosphate  (cytosol_0)
   Genes: fig|1736350.4.peg.2059

15. GramNegativeBiomass auto biomass
   0.00309647 FAD + 0.010648 Isoheptadecanoylcardiolipin (B. subtilis) + 0.00309647 fe3 + 0.219088 L-Glutamine + 0.179456 L-Serine + 0.0472019 L-Tryptophan + 0.00309647 Cl- + 0.00309647 10-Formyltetrahydrofolate + 0.135407 GTP + 0.0792636 L-Histidine + 0.010648 Diisoheptadecanoylphosphatidylethanolamine + Protein biosynthesis + 0.0841036 CTP + RNA transcription + 0.285438 L-Lysine + 0.00309647 Spermidine + 0.00309647 Tetrahydrofolate + 0.010648 phosphatidylethanolamine dioctadecanoyl + 0.246697 L-Arginine + 0.427934 L-Alanine + 0.0160207 dCTP + 0.0250106 Bactoprenyl diphosphate + 0.00309647 Cu2+ + 0.219088 L-Glutamate + 0.0160207 dGTP + 0.00309647 Siroheme + 0.352233 L-Valine + 0.120677 L-Tyrosine + 35.5403 H2O + 0.00309647 S-Adenosyl-L-methionine + 0.00309647 GSH + 0.00309647 Heme + 0.00309647 5-Methyltetrahydrofolate + 0.00309647 Zn2+ + 0.0250106 core oligosaccharide lipid A + 0.00309647 Co2+ + 0.00309647 Riboflavin + 0.200831 L-Asparagine + 0.00309647 Fe2+ + 0.50987 Glycine + 0.0761465 L-Cysteine + 0.200831 L-Aspartate + 0.00309647 Putrescine + 0.00309647 TPP + 0.154519 L-Phenylalanine + 0.010648 Stearoylcardiolipin (B. subtilis) + 40.1102 ATP + 0.375389 L-Leucine + 0.00309647 ACP + 0.00309647 Pyridoxal phosphate + 0.0908319 UTP + 0.241799 L-Isoleucine + 0.00309647 NADP + 0.00309647 2-Demethylmenaquinone 8 + 0.0160207 dATP + DNA replication + 0.00309647 Mn2+ + 0.00309647 Ca2+ + 0.127801 L-Methionine + 0.00309647 K+ + 0.00309647 Menaquinone 8 + 0.010648 Phosphatidylglycerol dioctadecanoyl + 0.010648 Dianteisoheptadecanoylphosphatidylglycerol + 0.184355 L-Proline + 0.00309647 Ubiquinone-8 + 0.010648 Anteisoheptadecanoylcardiolipin (B. subtilis) + 0.00309647 Sulfate + 0.010648 Diisoheptadecanoylphosphatidylglycerol + 0.00309647 Mg + 0.00309647 CoA + 0.010648 Dianteisoheptadecanoylphosphatidylethanolamine + 0.0250106 Peptidoglycan polymer (n subunits) + 0.00309647 NAD + 0.00309647 Calomide + 0.211073 L-Threonine + 0.0160207 TTP → 0.00309647 Dimethylbenzimidazole + 39.9969 Phosphate + Biomass + 0.00309647 Cobinamide + 0.484601 PPi + 0.00309647 apo-ACP + 0.0250106 Peptidoglycan polymer (n-1 subunits) + 40 ADP + 40 H+  (cytosol_0)

16. Peptidoglycan subunit synthesis
   Undecaprenyl-diphospho-N-acetylmuramoyl--N-acetylglucosamine-L-ala-D-glu-meso-2-6-diaminopimeloyl-D-ala-D-ala + Peptidoglycan polymer (n-1 subunits) ⇌ Bactoprenyl diphosphate + Peptidoglycan polymer (n subunits)  (cytosol_0)
   Genes: fig|1736350.4.peg.186 or fig|1736350.4.peg.332 or fig|1736350.4.peg.1411 or fig|1736350.4.peg.455

17. methionyl aminopeptidase
   H2O + ala-L-Thr-L ⇌ L-Alanine + L-Threonine  (cytosol_0)
   Genes: fig|1736350.4.peg.2623 or fig|1736350.4.peg.2395 or fig|1736350.4.peg.564 or fig|1736350.4.peg.17 or fig|1736350.4.peg.2115 or fig|1736350.4.peg.17

18. aminopeptidase, EC 3.4.13.18
   H2O + Ala-Gln ⇌ L-Alanine + L-Glutamine  (cytosol_0)
   Genes: fig|1736350.4.peg.2623 or fig|1736350.4.peg.2395 or fig|1736350.4.peg.564 or fig|1736350.4.peg.17 or fig|1736350.4.peg.2115 or fig|1736350.4.peg.17

19. aminopeptidase, EC 3.4.13.18
   H2O + ala-L-asp-L ⇌ L-Alanine + L-Aspartate  (cytosol_0)
   Genes: fig|1736350.4.peg.2623 or fig|1736350.4.peg.2395 or fig|1736350.4.peg.564 or fig|1736350.4.peg.17 or fig|1736350.4.peg.2115 or fig|1736350.4.peg.17

20. aminopeptidase, EC 3.4.13.18
   H2O + Ala-His ⇌ L-Alanine + L-Histidine  (cytosol_0)
   Genes: fig|1736350.4.peg.2623 or fig|1736350.4.peg.2395 or fig|1736350.4.peg.564 or fig|1736350.4.peg.17 or fig|1736350.4.peg.2115 or fig|1736350.4.peg.17

21. methionyl aminopeptidase
   H2O + H+ + met-L-ala-L ⇌ L-Alanine + L-Methionine  (cytosol_0)
   Genes: fig|1736350.4.peg.2623 or fig|1736350.4.peg.2395 or fig|1736350.4.peg.564 or fig|1736350.4.peg.17 or fig|1736350.4.peg.2115 or fig|1736350.4.peg.17

22. Acetyl-CoA:L-histidine N-acetyltransferase, EC 2.3.1.33
   Acetyl-CoA + L-Histidine ⇌ CoA + H+ + N-Acetyl-L-histidine  (cytosol_0)
   Genes: fig|1736350.4.peg.594

23. L-Histidinol:NAD+ oxidoreductase, EC 1.1.1.23
   H2O + 2 NAD + L-Histidinol ⇌ 2 NADH + 3 H+ + L-Histidine  (cytosol_0)
   Genes: fig|1736350.4.peg.1091 or fig|1736350.4.peg.3245

24. Gly-Leu aminopeptidase, EC 3.4.11.2
   H2O + Gly-Leu ⇌ Glycine + L-Leucine  (cytosol_0)
   Genes: fig|1736350.4.peg.2623 or fig|1736350.4.peg.2395 or fig|1736350.4.peg.564 or fig|1736350.4.peg.17 or fig|1736350.4.peg.2115 or fig|1736350.4.peg.17

25. Glycodeoxycholate amidohydrolase, EC 3.5.1.24
   H2O + Glycodeoxycholate ⇌ Glycine + Deoxycholate  (cytosol_0)
   Genes: fig|1736350.4.peg.1361 or fig|1736350.4.peg.3450 or fig|1736350.4.peg.1856

26. methionyl aminopeptidase
   H2O + gly-asn-L ⇌ Glycine + L-Asparagine  (cytosol_0)
   Genes: fig|1736350.4.peg.2623 or fig|1736350.4.peg.2395 or fig|1736350.4.peg.564 or fig|1736350.4.peg.17 or fig|1736350.4.peg.2115 or fig|1736350.4.peg.17

27. Taurodeoxycholate amidohydrolase, EC 3.5.1.24
   H2O + Taurodeoxycholate ⇌ Taurine + Deoxycholate  (cytosol_0)
   Genes: fig|1736350.4.peg.1856 or fig|1736350.4.peg.3450 or fig|1736350.4.peg.1361

28. FMN-dependent monooxygenase (taurine), EC 1.14.14.5
   O2 + Taurine + FMNH2 → H2O + FMN + H+ + Sulfite + Aminoacetaldehyde  (cytosol_0)
   Genes: fig|1736350.4.peg.204

29. aldehyde dehydrogenase (aminoacetaldehyde, NAD)
   H2O + NAD + Aminoacetaldehyde → NADH + Glycine + 2 H+  (cytosol_0)
   Genes: fig|1736350.4.peg.974 or fig|1736350.4.peg.3617 or fig|1736350.4.peg.1531 or fig|1736350.4.peg.2631 or fig|1736350.4.peg.958

30. N(alpha)-Benzyloxycarbonyl-L-leucine urethanehydrolase, EC 3.5.1.64
   H2O + H+ + N(alpha)-Benzyloxycarbonyl-L-leucine ⇌ CO2 + L-Leucine + Phenylcarbinol  (cytosol_0)
   Genes: fig|1736350.4.peg.2594

31. thiazole phosphate synthesis
   ATP + L-Tyrosine + L-Cysteine + 1-deoxy-D-xylulose5-phosphate → H2O + CO2 + PPi + AMP + L-Alanine + 2 H+ + 4-Methyl-5--2-phosphoethyl-thiazole + 4-Hydroxy-benzylalcohol  (cytosol_0)
   Genes: fig|1736350.4.peg.875 and unknown gene and (fig|1736350.4.peg.3466 or fig|1736350.4.peg.3467) and fig|1736350.4.peg.2727 and unknown genes

32. O-Succinyl-L-homoserine succinate-lyase (adding cysteine), EC 2.5.1.48
   Succinate + H+ + Cystathionine ⇌ L-Cysteine + O-Succinyl-L-homoserine  (cytosol_0)
   Genes: fig|1736350.4.peg.245

33. L phenylalanine tetrahydrobiopterin oxygen oxidoreductase4 hydroxylating, EC 1.14.16.1
   O2 + L-Phenylalanine + Tetrahydrobiopterin → L-Tyrosine + 4a-Hydroxytetrahydrobiopterin  (cytosol_0)
   Genes: fig|1736350.4.peg.2992

34. 4a-hydroxytetrahydrobiopterin hydro-lyase, EC 4.2.1.96
   4a-Hydroxytetrahydrobiopterin ⇌ H2O + Dihydrobiopterin  (cytosol_0)
   Genes: fig|1736350.4.peg.1146

35. Biotin-amide amidohydrolase, EC 3.5.1.12
   H2O + Biotin amide ⇌ NH3 + BIOT  (cytosol_0)
   Genes: fig|1736350.4.peg.3606

36. FACOAL160(ISO), EC 6.2.1.3
   ATP + CoA + fa6 → PPi + AMP + fa6coa  (cytosol_0)
   Genes: fig|1736350.4.peg.2050 or fig|1736350.4.peg.1723 or fig|1736350.4.peg.2672 or fig|1736350.4.peg.955 or fig|1736350.4.peg.1043 or fig|1736350.4.peg.889 or fig|1736350.4.peg.1314 or fig|1736350.4.peg.1539 or fig|1736350.4.peg.3486 or fig|1736350.4.peg.899 or fig|1736350.4.peg.1384 or fig|1736350.4.peg.1021 or fig|1736350.4.peg.1224

37. isohexadecanoyl-1-acylglycerol-3-phosphate O-acyltransferase, EC 2.3.1.51
   fa6coa + 1-isohexadecanoyl-sn-glycerol 3-phosphate → CoA + H+ + 1,2-diisohexadecanoyl-sn-glycerol 3-phosphate  (cytosol_0)
   Genes: fig|1736350.4.peg.1746 or fig|1736350.4.peg.469 or fig|1736350.4.peg.1713 or fig|1736350.4.peg.3565

38. isohexadecanoyl-phosphatidate cytidylyltransferase, EC 2.7.7.41
   CTP + 1,2-diisohexadecanoyl-sn-glycerol 3-phosphate ⇌ PPi + H+ + CDP-1,2-diisohexadecanoylglycerol  (cytosol_0)
   Genes: fig|1736350.4.peg.2349 or fig|1736350.4.peg.1635

39. isohexadecanoyl-CDPdiacylglycerol-serine O-phosphatidyltransferase, EC 2.7.8.8
   L-Serine + CDP-1,2-diisohexadecanoylglycerol → CMP + 2 H+ + Diisohexadecanoylphosphatidylserine  (cytosol_0)
   Genes: fig|1736350.4.peg.2342

40. isohexadecanoyl-phosphatidylserine decarboxylase, EC 4.1.1.65
   2 H+ + Diisohexadecanoylphosphatidylserine ⇌ CO2 + Diisohexadecanoylphosphatidylethanolamine  (cytosol_0)
   Genes: fig|1736350.4.peg.3149 or fig|1736350.4.peg.2341

41. isohexadecanoyl-CDPdiacylglycerol:sn-glycerol-3-phosphate 3-phosphatidyltransferase, EC 2.7.8.5
   Glycerol-3-phosphate + CDP-1,2-diisohexadecanoylglycerol ⇌ CMP + Diisohexadecanoylphosphatidylglycerophosphate  (cytosol_0)
   Genes: fig|1736350.4.peg.1747

42. isohexadecanoyl-Diacylglycerol kinase, EC 2.7.1.107
   ATP + 1,2-Diisohexadecanoyl-sn-glycerol ⇌ ADP + 1,2-diisohexadecanoyl-sn-glycerol 3-phosphate  (cytosol_0)
   Genes: fig|1736350.4.peg.2214

43. isohexadecanoyl-glycerol-3-phosphate O-acyltransferase, EC 2.3.1.15
   Glycerol-3-phosphate + fa6coa → CoA + 1-isohexadecanoyl-sn-glycerol 3-phosphate  (cytosol_0)
   Genes: fig|1736350.4.peg.516 and unknown gene

44. 14-methyl-pentadecanoyl-ACP:[acyl-carrier-protein] transferase, EC 2.3.1.0
   CoA + 2 H+ + 14-methyl-pentadecanoyl-ACP ⇌ fa6coa + ACP  (cytosol_0)
   Genes: fig|1736350.4.peg.2461

45. Acyl carrier protein acetyltransferase
   CoA + Myristoyl-ACP ⇌ Myristoyl-CoA + ACP  (cytosol_0)
   Genes: fig|1736350.4.peg.2461

46. myristoyl-glycerol-3-phosphate O-acyltransferase, EC 2.3.1.15
   Glycerol-3-phosphate + Myristoyl-CoA → CoA + 1-tetradecanoyl-sn-glycerol 3-phosphate  (cytosol_0)
   Genes: unknown gene and fig|1736350.4.peg.516

47. 1-tetradecanoyl-sn-glycerol 3-phosphate O-acyltransferase (n-C14:0), EC 2.3.1.51
   H+ + Myristoyl-ACP + 1-tetradecanoyl-sn-glycerol 3-phosphate → ACP + 1,2-ditetradecanoyl-sn-glycerol 3-phosphate  (cytosol_0)
   Genes: fig|1736350.4.peg.1746 or fig|1736350.4.peg.3565 or fig|1736350.4.peg.1713 or fig|1736350.4.peg.469

48. stearyl-ACP:[acyl-carrier-protein] transferase, EC 2.3.1.3
   CoA + H+ + Octodecanoyl-ACP ⇌ strcoa + ACP  (cytosol_0)
   Genes: fig|1736350.4.peg.2461

49. stearoyl-1-acylglycerol-3-phosphate O-acyltransferase, EC 2.3.1.51
   H+ + strcoa + 1-octadecanoyl-sn-glycerol 3-phosphate → CoA + 1,2-dioctadecanoyl-sn-glycerol 3-phosphate  (cytosol_0)
   Genes: fig|1736350.4.peg.1713 or fig|1736350.4.peg.469 or fig|1736350.4.peg.3565 or fig|1736350.4.peg.1746

50. CDP-diacylglycerol synthetase (n-C18:0), EC 2.7.7.41
   CTP + 1,2-dioctadecanoyl-sn-glycerol 3-phosphate ⇌ PPi + H+ + CDP-1,2-dioctadecanoylglycerol  (cytosol_0)
   Genes: fig|1736350.4.peg.2349 or fig|1736350.4.peg.1635

51. Phosphatidylserine syntase (n-C18:0), EC 2.7.8.8
   L-Serine + CDP-1,2-dioctadecanoylglycerol → CMP + 2 H+ + phosphatidylserine dioctadecanoyl  (cytosol_0)
   Genes: fig|1736350.4.peg.2342

52. Phosphatidylserine decarboxylase (n-C18:0), EC 4.1.1.65
   2 H+ + phosphatidylserine dioctadecanoyl ⇌ CO2 + phosphatidylethanolamine dioctadecanoyl  (cytosol_0)
   Genes: fig|1736350.4.peg.2341 or fig|1736350.4.peg.3149

53. Phosphatidylglycerol synthase (n-C18:0), EC 2.7.8.5
   Glycerol-3-phosphate + CDP-1,2-dioctadecanoylglycerol ⇌ CMP + Phosphatidylglycerophosphate dioctadecanoyl  (cytosol_0)
   Genes: fig|1736350.4.peg.1747

54. phosphatidylglycerol phosphate phosphatase (n-C18:0), EC 3.1.3.27
   Phosphatidylglycerophosphate dioctadecanoyl + H2O → Phosphate + H+ + Phosphatidylglycerol dioctadecanoyl  (cytosol_0)
   Genes: unknown gene

55. stearoyl-cardiolipin synthase
   2 Phosphatidylglycerol dioctadecanoyl ⇌ Glycerol + Stearoylcardiolipin (B. subtilis)  (cytosol_0)
   Genes: fig|1736350.4.peg.313 or fig|1736350.4.peg.1200

56. isoheptadecanoyl-cardiolipin synthase
   2 Diisoheptadecanoylphosphatidylglycerol ⇌ Glycerol + Isoheptadecanoylcardiolipin (B. subtilis)  (cytosol_0)
   Genes: fig|1736350.4.peg.1200 or fig|1736350.4.peg.313

57. anteisoheptadecanoyl-cardiolipin synthase
   2 Dianteisoheptadecanoylphosphatidylglycerol ⇌ Glycerol + Anteisoheptadecanoylcardiolipin (B. subtilis)  (cytosol_0)
   Genes: fig|1736350.4.peg.313 or fig|1736350.4.peg.1200

58. myristoyl-cardiolipin synthase
   2 Phosphatidylglycerol ditetradecanoyl ⇌ Glycerol + Myristoylcardiolipin (B. subtilis)  (cytosol_0)
   Genes: fig|1736350.4.peg.1200 or fig|1736350.4.peg.313

59. isohexadecanoyl-cardiolipin synthase
   2 Diisohexadecanoylphosphatidylglycerol ⇌ Glycerol + Isohexadecanoylcardiolipin (B. subtilis)  (cytosol_0)
   Genes: fig|1736350.4.peg.1200 or fig|1736350.4.peg.313

60. isopentadecanoyl-cardiolipin synthase
   2 Diisopentadecanoylphosphatidylglycerol ⇌ Glycerol + Isopentadecanoylcardiolipin (B. subtilis)  (cytosol_0)
   Genes: fig|1736350.4.peg.1200 or fig|1736350.4.peg.313

61. palmitoyl-cardiolipin synthase
   2 Phosphatidylglycerol dihexadecanoyl ⇌ Glycerol + Palmitoylcardiolipin (B. subtilis)  (cytosol_0)
   Genes: fig|1736350.4.peg.1200 or fig|1736350.4.peg.313

62. isotetradecanoyl-cardiolipin synthase
   2 Diisotetradecanoylphosphatidylglycerol ⇌ Glycerol + Isotetradecanoylcardiolipin (B. subtilis)  (cytosol_0)
   Genes: fig|1736350.4.peg.313 or fig|1736350.4.peg.1200

63. anteisopentadecanoyl-cardiolipin synthase
   2 Dianteisopentadecanoylphosphatidylglycerol ⇌ Glycerol + Anteisopentadecanoylcardiolipin (B. subtilis)  (cytosol_0)
   Genes: fig|1736350.4.peg.313 or fig|1736350.4.peg.1200

64. diacylglycerol kinase (n-C18:0), EC 2.7.1.107
   ATP + 1,2-Diacyl-sn-glycerol dioctadecanoyl ⇌ ADP + 1,2-dioctadecanoyl-sn-glycerol 3-phosphate  (cytosol_0)
   Genes: fig|1736350.4.peg.2214

65. 13-methyl-tetra-decanoyl-ACP:[acyl-carrier-protein] transferase, EC 2.3.1.0
   CoA + 2 H+ + 13-methyl-tetra-decanoyl-ACP ⇌ fa3coa + ACP  (cytosol_0)
   Genes: fig|1736350.4.peg.2461

66. isopentadecanoyl-glycerol-3-phosphate O-acyltransferase, EC 2.3.1.15
   Glycerol-3-phosphate + fa3coa → CoA + 1-isopentadecanoyl-sn-glycerol 3-phosphate  (cytosol_0)
   Genes: unknown gene and fig|1736350.4.peg.516

67. isopentadecanoyl-1-acylglycerol-3-phosphate O-acyltransferase, EC 2.3.1.51
   fa3coa + 1-isopentadecanoyl-sn-glycerol 3-phosphate → CoA + H+ + 1,2-diisopentadecanoyl-sn-glycerol 3-phosphate  (cytosol_0)
   Genes: fig|1736350.4.peg.469 or fig|1736350.4.peg.1713 or fig|1736350.4.peg.3565 or fig|1736350.4.peg.1746

68. isopentadecanoyl-Diacylglycerol kinase, EC 2.7.1.107
   ATP + 1,2-Diisopentadecanoyl-sn-glycerol ⇌ ADP + 1,2-diisopentadecanoyl-sn-glycerol 3-phosphate  (cytosol_0)
   Genes: fig|1736350.4.peg.2214

69. isopentadecanoyl-phosphatidate cytidylyltransferase, EC 2.7.7.41
   CTP + 1,2-diisopentadecanoyl-sn-glycerol 3-phosphate ⇌ PPi + H+ + CDP-1,2-diisopentadecanoylglycerol  (cytosol_0)
   Genes: fig|1736350.4.peg.2349 or fig|1736350.4.peg.1635

70. isopentadecanoyl-CDPdiacylglycerol:sn-glycerol-3-phosphate 3-phosphatidyltransferase, EC 2.7.8.5
   Glycerol-3-phosphate + CDP-1,2-diisopentadecanoylglycerol ⇌ CMP + Diisopentadecanoylphosphatidylglycerophosphate  (cytosol_0)
   Genes: fig|1736350.4.peg.1747

71. isopentadecanoyl-CDPdiacylglycerol-serine O-phosphatidyltransferase, EC 2.7.8.8
   L-Serine + CDP-1,2-diisopentadecanoylglycerol → CMP + 2 H+ + Diisopentadecanoylphosphatidylserine  (cytosol_0)
   Genes: fig|1736350.4.peg.2342

72. isopentadecanoyl-phosphatidylserine decarboxylase, EC 4.1.1.65
   2 H+ + Diisopentadecanoylphosphatidylserine ⇌ CO2 + Diisopentadecanoylphosphatidylethanolamine  (cytosol_0)
   Genes: fig|1736350.4.peg.3149 or fig|1736350.4.peg.2341

73. 2-methylbutanoyl-CoA:[acyl-carrier-protein] transferase, EC 2.3.1.0
   2-Methylbutyryl-CoA + ACP ⇌ CoA + H+ + 2-methylbutyryl-ACP  (cytosol_0)
   Genes: fig|1736350.4.peg.2461

74. 4-methyl-3-oxo-hexanoyl-ACP:malonyl-[acyl-carrier-protein] C-acyltransferase (decarboxylating), EC 2.3.1.0
   Malonyl-acyl-carrierprotein- + 2-methylbutyryl-ACP → CO2 + ACP + 4-methyl-3-oxo-hexanoyl-ACP  (cytosol_0)
   Genes: fig|1736350.4.peg.2457 and fig|1736350.4.peg.515

75. 2-methylpropionyl-CoA:[acyl-carrier-protein] transferase, EC 2.3.1.0
   Isobutyryl-CoA + ACP ⇌ CoA + H+ + isobutyryl-ACP  (cytosol_0)
   Genes: fig|1736350.4.peg.2461

76. 2-methylpropionyl-ACP:malonyl-[acyl-carrier-protein] C-acyltransferase (decarboxylating), EC 2.3.1.0
   Malonyl-acyl-carrierprotein- + isobutyryl-ACP → CO2 + ACP + 4-methyl-3-oxo-pentanoyl-ACP  (cytosol_0)
   Genes: fig|1736350.4.peg.515 and fig|1736350.4.peg.2457

77. 14-methyl-hexa-decanoyl-ACP:[acyl-carrier-protein] transferase, EC 2.3.1.0
   CoA + 2 H+ + 14-methyl-hexa-decanoyl-ACP ⇌ fa12coa + ACP  (cytosol_0)
   Genes: fig|1736350.4.peg.2461

78. anteisoheptadecanoyl-1-acylglycerol-3-phosphate O-acyltransferase, EC 2.3.1.51
   fa12coa + 1-anteisoheptadecanoyl-sn-glycerol 3-phosphate → CoA + H+ + 1,2-dianteisoheptadecanoyl-sn-glycerol 3-phosphate  (cytosol_0)
   Genes: fig|1736350.4.peg.1746 or fig|1736350.4.peg.3565 or fig|1736350.4.peg.1713 or fig|1736350.4.peg.469

79. anteisoheptadecanoyl-Diacylglycerol kinase, EC 2.7.1.107
   ATP + 1,2-Dianteisoheptadecanoyl-sn-glycerol ⇌ ADP + 1,2-dianteisoheptadecanoyl-sn-glycerol 3-phosphate  (cytosol_0)
   Genes: fig|1736350.4.peg.2214

80. anteisoheptadecanoyl-phosphatidate cytidylyltransferase, EC 2.7.7.41
   CTP + 1,2-dianteisoheptadecanoyl-sn-glycerol 3-phosphate ⇌ PPi + H+ + CDP-1,2-dianteisoheptadecanoylglycerol  (cytosol_0)
   Genes: fig|1736350.4.peg.2349 or fig|1736350.4.peg.1635

81. anteisoheptadecanoyl-CDPdiacylglycerol-serine O-phosphatidyltransferase, EC 2.7.8.8
   L-Serine + CDP-1,2-dianteisoheptadecanoylglycerol → CMP + 2 H+ + Dianteisoheptadecanoylphosphatidylserine  (cytosol_0)
   Genes: fig|1736350.4.peg.2342

82. anteisoheptadecanoyl-phosphatidylserine decarboxylase, EC 4.1.1.65
   2 H+ + Dianteisoheptadecanoylphosphatidylserine ⇌ CO2 + Dianteisoheptadecanoylphosphatidylethanolamine  (cytosol_0)
   Genes: fig|1736350.4.peg.3149 or fig|1736350.4.peg.2341

83. anteisoheptadecanoyl-CDPdiacylglycerol:sn-glycerol-3-phosphate 3-phosphatidyltransferase, EC 2.7.8.5
   Glycerol-3-phosphate + CDP-1,2-dianteisoheptadecanoylglycerol ⇌ CMP + Dianteisoheptadecanoylphosphatidylglycerophosphate  (cytosol_0)
   Genes: fig|1736350.4.peg.1747

84. anteisoheptadecanoyl-Phosphatidylglycerophosphate phosphohydrolase, EC 3.1.3.27
   H2O + Dianteisoheptadecanoylphosphatidylglycerophosphate → Dianteisoheptadecanoylphosphatidylglycerol + H+ + Phosphate  (cytosol_0)
   Genes: unknown gene

85. anteisoheptadecanoyl-glycerol-3-phosphate O-acyltransferase, EC 2.3.1.15
   Glycerol-3-phosphate + fa12coa → CoA + 1-anteisoheptadecanoyl-sn-glycerol 3-phosphate  (cytosol_0)
   Genes: fig|1736350.4.peg.516 and unknown gene

86. 12-methyl-tetra-decanoyl-ACP:[acyl-carrier-protein] transferase, EC 2.3.1.0
   CoA + 2 H+ + 12-methyl-tetra-decanoyl-ACP ⇌ fa4coa + ACP  (cytosol_0)
   Genes: fig|1736350.4.peg.2461

87. anteisopentadecanoyl-glycerol-3-phosphate O-acyltransferase, EC 2.3.1.15
   Glycerol-3-phosphate + fa4coa → CoA + 1-anteisopentadecanoyl-sn-glycerol 3-phosphate  (cytosol_0)
   Genes: fig|1736350.4.peg.516 and unknown gene

88. anteisopentadecanoyl-1-acylglycerol-3-phosphate O-acyltransferase, EC 2.3.1.51
   fa4coa + 1-anteisopentadecanoyl-sn-glycerol 3-phosphate → CoA + H+ + 1,2-dianteisopentadecanoyl-sn-glycerol 3-phosphate  (cytosol_0)
   Genes: fig|1736350.4.peg.1746 or fig|1736350.4.peg.3565 or fig|1736350.4.peg.1713 or fig|1736350.4.peg.469

89. anteisopentadecanoyl-phosphatidate cytidylyltransferase, EC 2.7.7.41
   CTP + 1,2-dianteisopentadecanoyl-sn-glycerol 3-phosphate ⇌ PPi + H+ + CDP-1,2-dianteisopentadecanoylglycerol  (cytosol_0)
   Genes: fig|1736350.4.peg.2349 or fig|1736350.4.peg.1635

90. anteisopentadecanoyl-CDPdiacylglycerol-serine O-phosphatidyltransferase, EC 2.7.8.8
   L-Serine + CDP-1,2-dianteisopentadecanoylglycerol → CMP + 2 H+ + Dianteisopentadecanoylphosphatidylserine  (cytosol_0)
   Genes: fig|1736350.4.peg.2342

91. anteisopentadecanoyl-phosphatidylserine decarboxylase, EC 4.1.1.65
   2 H+ + Dianteisopentadecanoylphosphatidylserine ⇌ CO2 + Dianteisopentadecanoylphosphatidylethanolamine  (cytosol_0)
   Genes: fig|1736350.4.peg.3149 or fig|1736350.4.peg.2341

92. anteisopentadecanoyl-CDPdiacylglycerol:sn-glycerol-3-phosphate 3-phosphatidyltransferase, EC 2.7.8.5
   Glycerol-3-phosphate + CDP-1,2-dianteisopentadecanoylglycerol ⇌ CMP + Dianteisopentadecanoylphosphatidylglycerophosphate  (cytosol_0)
   Genes: fig|1736350.4.peg.1747

93. anteisopentadecanoyl-Diacylglycerol kinase, EC 2.7.1.107
   ATP + 1,2-Dianteisopentadecanoyl-sn-glycerol ⇌ ADP + 1,2-dianteisopentadecanoyl-sn-glycerol 3-phosphate  (cytosol_0)
   Genes: fig|1736350.4.peg.2214

94. 12-methyl-tridecanoyl-ACP:[acyl-carrier-protein] transferase, EC 2.3.1.0
   CoA + 2 H+ + 12-methyl-tridecanoyl-ACP ⇌ fa1coa + ACP  (cytosol_0)
   Genes: fig|1736350.4.peg.2461

95. isotetradecanoyl-1-acylglycerol-3-phosphate O-acyltransferase, EC 2.3.1.51
   fa1coa + 1-isotetradecanoyl-sn-glycerol 3-phosphate → CoA + H+ + 1,2-diisotetradecanoyl-sn-glycerol 3-phosphate  (cytosol_0)
   Genes: fig|1736350.4.peg.1746 or fig|1736350.4.peg.469 or fig|1736350.4.peg.1713 or fig|1736350.4.peg.3565

96. isotetradecanoyl-phosphatidate cytidylyltransferase, EC 2.7.7.41
   CTP + 1,2-diisotetradecanoyl-sn-glycerol 3-phosphate ⇌ PPi + H+ + CDP-1,2-diisotetradecanoylglycerol  (cytosol_0)
   Genes: fig|1736350.4.peg.1635 or fig|1736350.4.peg.2349

97. isotetradecanoyl-CDPdiacylglycerol-serine O-phosphatidyltransferase, EC 2.7.8.8
   L-Serine + CDP-1,2-diisotetradecanoylglycerol → CMP + 2 H+ + Diisotetradecanoylphosphatidylserine  (cytosol_0)
   Genes: fig|1736350.4.peg.2342

98. isotetradecanoyl-phosphatidylserine decarboxylase, EC 4.1.1.65
   2 H+ + Diisotetradecanoylphosphatidylserine ⇌ CO2 + Diisotetradecanoylphosphatidylethanolamine  (cytosol_0)
   Genes: fig|1736350.4.peg.2341 or fig|1736350.4.peg.3149

99. isotetradecanoyl-CDPdiacylglycerol:sn-glycerol-3-phosphate 3-phosphatidyltransferase, EC 2.7.8.5
   Glycerol-3-phosphate + CDP-1,2-diisotetradecanoylglycerol ⇌ CMP + Diisotetradecanoylphosphatidylglycerophosphate  (cytosol_0)
   Genes: fig|1736350.4.peg.1747

100. isotetradecanoyl-Diacylglycerol kinase, EC 2.7.1.107
   ATP + 1,2-Diisotetradecanoyl-sn-glycerol ⇌ ADP + 1,2-diisotetradecanoyl-sn-glycerol 3-phosphate  (cytosol_0)
   Genes: fig|1736350.4.peg.2214

101. isotetradecanoyl-glycerol-3-phosphate O-acyltransferase, EC 2.3.1.15
   Glycerol-3-phosphate + fa1coa → CoA + 1-isotetradecanoyl-sn-glycerol 3-phosphate  (cytosol_0)
   Genes: unknown gene and fig|1736350.4.peg.516

102. 15-methyl-hexa-decanoyl-ACP:[acyl-carrier-protein] transferase, EC 2.3.1.0
   CoA + 2 H+ + 15-methyl-hexa-decanoyl-ACP ⇌ fa11coa + ACP  (cytosol_0)
   Genes: fig|1736350.4.peg.2461

103. isoheptadecanoyl-glycerol-3-phosphate O-acyltransferase, EC 2.3.1.15
   Glycerol-3-phosphate + fa11coa → CoA + 1-isoheptadecanoyl-sn-glycerol 3-phosphate  (cytosol_0)
   Genes: unknown gene and fig|1736350.4.peg.516

104. isoheptadecanoyl-1-acylglycerol-3-phosphate O-acyltransferase, EC 2.3.1.51
   fa11coa + 1-isoheptadecanoyl-sn-glycerol 3-phosphate → CoA + H+ + 1,2-diisoheptadecanoyl-sn-glycerol 3-phosphate  (cytosol_0)
   Genes: fig|1736350.4.peg.1746 or fig|1736350.4.peg.3565 or fig|1736350.4.peg.1713 or fig|1736350.4.peg.469

105. isoheptadecanoyl-Diacylglycerol kinase, EC 2.7.1.107
   ATP + 1,2-Diisoheptadecanoyl-sn-glycerol ⇌ ADP + 1,2-diisoheptadecanoyl-sn-glycerol 3-phosphate  (cytosol_0)
   Genes: fig|1736350.4.peg.2214

106. isoheptadecanoyl-phosphatidate cytidylyltransferase, EC 2.7.7.41
   CTP + 1,2-diisoheptadecanoyl-sn-glycerol 3-phosphate ⇌ PPi + H+ + CDP-1,2-diisoheptadecanoylglycerol  (cytosol_0)
   Genes: fig|1736350.4.peg.1635 or fig|1736350.4.peg.2349

107. isoheptadecanoyl-CDPdiacylglycerol-serine O-phosphatidyltransferase, EC 2.7.8.8
   L-Serine + CDP-1,2-diisoheptadecanoylglycerol → CMP + 2 H+ + Diisoheptadecanoylphosphatidylserine  (cytosol_0)
   Genes: fig|1736350.4.peg.2342

108. isoheptadecanoyl-phosphatidylserine decarboxylase, EC 4.1.1.65
   2 H+ + Diisoheptadecanoylphosphatidylserine ⇌ CO2 + Diisoheptadecanoylphosphatidylethanolamine  (cytosol_0)
   Genes: fig|1736350.4.peg.2341 or fig|1736350.4.peg.3149

109. isoheptadecanoyl-CDPdiacylglycerol:sn-glycerol-3-phosphate 3-phosphatidyltransferase, EC 2.7.8.5
   Glycerol-3-phosphate + CDP-1,2-diisoheptadecanoylglycerol ⇌ CMP + Diisoheptadecanoylphosphatidylglycerophosphate  (cytosol_0)
   Genes: fig|1736350.4.peg.1747

110. isoheptadecanoyl-Phosphatidylglycerophosphate phosphohydrolase, EC 3.1.3.27
   H2O + Diisoheptadecanoylphosphatidylglycerophosphate → H+ + Phosphate + Diisoheptadecanoylphosphatidylglycerol  (cytosol_0)
   Genes: unknown gene

111. 3-methylbutanoyl-CoA:[acyl-carrier-protein] transferase, EC 2.3.1.0
   Isovaleryl-CoA + ACP ⇌ CoA + H+ + isovaleryl-ACP  (cytosol_0)
   Genes: fig|1736350.4.peg.2461

112. 3-methylbutanoyl-ACP:malonyl-[acyl-carrier-protein] C-acyltransferase (decarboxylating), EC 2.3.1.0
   Malonyl-acyl-carrierprotein- + isovaleryl-ACP → CO2 + ACP + 5-methyl-3-oxo-hexanoyl-ACP  (cytosol_0)
   Genes: fig|1736350.4.peg.2457 and fig|1736350.4.peg.515

113. [Acyl-carrier-protein] acetyltransferase
   Lauroyl-CoA + ACP → CoA + Dodecanoyl-ACP  (cytosol_0)
   Genes: unknown gene

114. 1-tetradecanoyl-sn-glycerol 3-phosphate O-acyltransferase (n-C12:0), EC 2.3.1.51
   H+ + Dodecanoyl-ACP + 1-dodecanoyl-sn-glycerol 3-phosphate → ACP + 1,2-didodecanoyl-sn-glycerol 3-phosphate  (cytosol_0)
   Genes: fig|1736350.4.peg.1746 or fig|1736350.4.peg.469 or fig|1736350.4.peg.1713 or fig|1736350.4.peg.3565

115. CDP-diacylglycerol synthetase (n-C12:0), EC 2.7.7.41
   CTP + 1,2-didodecanoyl-sn-glycerol 3-phosphate ⇌ PPi + H+ + CDP-1,2-didodecanoylglycerol  (cytosol_0)
   Genes: fig|1736350.4.peg.1635 or fig|1736350.4.peg.2349

116. Phosphatidylserine syntase (n-C12:0), EC 2.7.8.8
   L-Serine + CDP-1,2-didodecanoylglycerol → CMP + 2 H+ + phosphatidylserine didodecanoyl  (cytosol_0)
   Genes: fig|1736350.4.peg.2342

117. Phosphatidylserine decarboxylase (n-C12:0), EC 4.1.1.65
   2 H+ + phosphatidylserine didodecanoyl ⇌ CO2 + phosphatidylethanolamine didodecanoyl  (cytosol_0)
   Genes: fig|1736350.4.peg.3149 or fig|1736350.4.peg.2341

118. Phosphatidylglycerol synthase (n-C12:0), EC 2.7.8.5
   Glycerol-3-phosphate + CDP-1,2-didodecanoylglycerol ⇌ CMP + Phosphatidylglycerophosphate didodecanoyl  (cytosol_0)
   Genes: fig|1736350.4.peg.1747

119. diacylglycerol kinase (n-C12:0), EC 2.7.1.107
   ATP + 1,2-Diacyl-sn-glycerol didodecanoyl ⇌ ADP + 1,2-didodecanoyl-sn-glycerol 3-phosphate  (cytosol_0)
   Genes: fig|1736350.4.peg.2214

120. glycerol-3-phosphate acyltransferase (C12:0), EC 2.3.1.15
   Glycerol-3-phosphate + Dodecanoyl-ACP → ACP + 1-dodecanoyl-sn-glycerol 3-phosphate  (cytosol_0)
   Genes: unknown gene and fig|1736350.4.peg.516

121. 5-methyl-3-oxo-hexanoyl-ACP:NADP+ oxidoreductase, EC 1.1.1.0
   NADPH + H+ + 5-methyl-3-oxo-hexanoyl-ACP ⇌ NADP + 5-methyl-3-hydroxy-hexanoyl-ACP  (cytosol_0)
   Genes: fig|1736350.4.peg.999 or fig|1736350.4.peg.1048 or fig|1736350.4.peg.897 or fig|1736350.4.peg.2042 or fig|1736350.4.peg.1487 or fig|1736350.4.peg.731 or fig|1736350.4.peg.1317 or fig|1736350.4.peg.888 or fig|1736350.4.peg.3142 or fig|1736350.4.peg.789 or fig|1736350.4.peg.887 or fig|1736350.4.peg.967 or fig|1736350.4.peg.1476 or fig|1736350.4.peg.2041 or fig|1736350.4.peg.2460

122. 5-methyl-3-hydroxy-hexanoyl-ACP hydro-lyase, EC 4.2.1.0
   5-methyl-3-hydroxy-hexanoyl-ACP → 5-methyl-trans-hex-2-enoyl-ACP + H2O  (cytosol_0)
   Genes: unknown gene

123. 5-methyl-trans-hex-2-enoyl-ACP:NAD+ oxidoreductase (A-specific), EC 1.3.1.0
   NADH + H+ + 5-methyl-trans-hex-2-enoyl-ACP → NAD + 5-methyl-hexanoyl-ACP  (cytosol_0)
   Genes: fig|1736350.4.peg.1262

124. 5-methyl-hexanoyl-ACP:malonyl-[acyl-carrier-protein] C-acyltransferase (decarboxylating), EC 2.3.1.0
   Malonyl-acyl-carrierprotein- + 5-methyl-hexanoyl-ACP → CO2 + ACP + 7-methyl-3-oxo-octanoyl-ACP  (cytosol_0)
   Genes: fig|1736350.4.peg.2457 and fig|1736350.4.peg.515

125. 7-methyl-3-oxo-octanoyl-ACP:NADP+ oxidoreductase, EC 1.1.1.0
   NADPH + H+ + 7-methyl-3-oxo-octanoyl-ACP ⇌ NADP + 7-methyl-3-hydroxy-octanoyl-ACP  (cytosol_0)
   Genes: fig|1736350.4.peg.2042 or fig|1736350.4.peg.731 or fig|1736350.4.peg.1487 or fig|1736350.4.peg.1317 or fig|1736350.4.peg.888 or fig|1736350.4.peg.1048 or fig|1736350.4.peg.897 or fig|1736350.4.peg.999 or fig|1736350.4.peg.2041 or fig|1736350.4.peg.2460 or fig|1736350.4.peg.1476 or fig|1736350.4.peg.789 or fig|1736350.4.peg.887 or fig|1736350.4.peg.967 or fig|1736350.4.peg.3142